Nucleotide sugar metabolism in Streptococcus agalactiae str Gottschalk 999B
Subsystem of AGORA2 Streptococcus agalactiae str Gottschalk 999B, a genome-scale metabolic model of Streptococcus agalactiae str Gottschalk 999B, version 2.01. It holds 4 reactions and 9 genes.

1. CDP-3,6-dideoxy-D-glucose 2-epimerase (DDOGE)
   CDP-3,6-dideoxy-D-glucose ⇌ CDP-3,6-dideoxy-D-mannose  (cytosol)
   Genes: SAG0216_RS116380 or WP_000717635.1

2. Glucose-1-Phosphate Thymidylyltransferase (G1PTT), EC 2.7.7.24
   dTTP + D-Glucose 1-phosphate + proton → dTDP-glucose(2-) + Diphosphate  (cytosol)
   Genes: rfbA or SAG0216_RS0111120
   MetaNetX MNXR69063

3. DTDPglucose 4, 6-Dehydratase (TDPGDH), EC 4.2.1.46
   dTDP-glucose(2-) → dTDP-4-dehydro-6-deoxy-alpha-D-glucose(2-) + Water  (cytosol)
   Genes: WP_000134281.1 or SAG0216_RS118760 or SAG0216_RS119890
   MetaNetX MNXR5009

4. ATP:D-ribose-5-phosphate 1-phosphotransferase (R5PPT)
   ATP + alpha-D-Ribose 5-phosphate ⇌ ADP + proton + D-Ribose 1,5-bisphosphate  (cytosol)
   Genes: QOR44_RS05390 or SAG0216_RS118415